ArabidopsisCoreModel (emilpaulitz/PCM): transport
Organism: an organism or community that the file does not name
197 reactions and 4 genes.

- Sulfate [cytosol] <-> Sulfate [chloroplast]. SO4 diffusion, no gene assigned.
- Nitrite [cytosol] -> Nitrite [chloroplast]. NO2 transporter, no gene assigned.
- ADP [chloroplast] + Orthophosphate [chloroplast] + ATP [cytosol] -> ATP [chloroplast] + ADP [cytosol] + Orthophosphate [cytosol]. Nucleotide transporter, no gene assigned.
- ADP [cytosol] + Orthophosphate [cytosol] + ATP [mitochondrion] -> ATP [cytosol] + ADP [mitochondrion] + Orthophosphate [mitochondrion]. ADP/ATP carrier, no gene assigned.
- Adenosine 5-phosphate [chloroplast] -> Adenosine 5-phosphate [cytosol]. Brittle1 protein transporter, no gene assigned.
- NAD+ [cytosol] + Adenosine 5-phosphate [chloroplast] <-> NAD+ [chloroplast] + Adenosine 5-phosphate [cytosol]. NAD transporter, no gene assigned.
- ADP [chloroplast] -> ADP [cytosol]. Brittle1 protein transporter, no gene assigned.
- ATP [chloroplast] -> ATP [cytosol]. Brittle1 protein transporter, no gene assigned.
- ADP [chloroplast] + NAD+ [cytosol] <-> ADP [cytosol] + NAD+ [chloroplast]. NAD transporter, no gene assigned.
- D-Glyceraldehyde 3-phosphate [chloroplast] + Orthophosphate [cytosol] <-> Orthophosphate [chloroplast] + D-Glyceraldehyde 3-phosphate [cytosol]. TP/Pi translocator, no gene assigned.
- Dihydroxyacetone phosphate [chloroplast] + Orthophosphate [cytosol] <-> Orthophosphate [chloroplast] + Dihydroxyacetone phosphate [cytosol]. TP/Pi translocator, no gene assigned.
- Orthophosphate [chloroplast] + Phosphoenolpyruvate [cytosol] -> Orthophosphate [cytosol] + Phosphoenolpyruvate [chloroplast]. PEP/Pi translocator, no gene assigned.
- Orthophosphate [chloroplast] + Phosphoenolpyruvate [cytosol] <-> Orthophosphate [cytosol] + Phosphoenolpyruvate [chloroplast]. t_PPT, no gene assigned.
- Glycolate [chloroplast] -> Glycolate [cytosol]. GCA/GCEA shuffle, no gene assigned.
- Glycolate [cytosol] <-> Glycolate [peroxisome]. GCA diffusion, no gene assigned.
- Glycerate [cytosol] -> Glycerate [chloroplast]. GCA/GCEA shuffle, no gene assigned.
- Orthophosphate [chloroplast] + D-Glucose 6-phosphate [cytosol] -> D-Glucose 6-phosphate [chloroplast] + Orthophosphate [cytosol]. G6P exporter, no gene assigned.
- D-Glucose [chloroplast] -> D-Glucose [cytosol]. Glc transporter, no gene assigned.
- Maltose [chloroplast] -> Maltose [cytosol]. Mas exporter, no gene assigned.
- D-Ribose [cytosol] -> D-Ribose [chloroplast]. Polyol transporter 5, no gene assigned.
- Citrate [mitochondrion] + 2-Oxoglutarate [cytosol] <-> 2-Oxoglutarate [mitochondrion] + Citrate [cytosol]. Di-/ri-carboxylate carrier, no gene assigned.
- Malate [cytosol] + Citrate [mitochondrion] <-> Malate [mitochondrion] + Citrate [cytosol]. Di-/ri-carboxylate carrier, no gene assigned.
- Oxaloacetate [cytosol] + Citrate [mitochondrion] <-> Oxaloacetate [mitochondrion] + Citrate [cytosol]. Di-/ri-carboxylate carrier, no gene assigned.
- Citrate [mitochondrion] + Succinate [cytosol] <-> Succinate [mitochondrion] + Citrate [cytosol]. Di-/ri-carboxylate carrier, no gene assigned.
- Orthophosphate [mitochondrion] + Succinate [cytosol] <-> Orthophosphate [cytosol] + Succinate [mitochondrion]. Dicarboxylate carrier, no gene assigned.
- Isocitrate [mitochondrion] + Succinate [cytosol] <-> Succinate [mitochondrion] + Isocitrate [cytosol]. Di-/ri-carboxylate carrier, no gene assigned.
- cis-Aconitate [mitochondrion] + Succinate [cytosol] <-> Succinate [mitochondrion] + cis-Aconitate [cytosol]. Di-/ri-carboxylate carrier, no gene assigned.
- cis-Aconitate [mitochondrion] + 2-Oxoglutarate [cytosol] <-> 2-Oxoglutarate [mitochondrion] + cis-Aconitate [cytosol]. Di-/ri-carboxylate carrier, no gene assigned.
- Isocitrate [mitochondrion] + 2-Oxoglutarate [cytosol] <-> 2-Oxoglutarate [mitochondrion] + Isocitrate [cytosol]. Di-/ri-carboxylate carrier, no gene assigned.
- Malate [cytosol] + Isocitrate [mitochondrion] <-> Malate [mitochondrion] + Isocitrate [cytosol]. Di-/ri-carboxylate carrier, no gene assigned.
- Malate [cytosol] + Orthophosphate [mitochondrion] <-> Orthophosphate [cytosol] + Malate [mitochondrion]. Dicarboxylate carrier, no gene assigned.
- Malate [cytosol] + cis-Aconitate [mitochondrion] <-> Malate [mitochondrion] + cis-Aconitate [cytosol]. Di-/ri-carboxylate carrier, no gene assigned.
- Oxaloacetate [cytosol] + cis-Aconitate [mitochondrion] <-> Oxaloacetate [mitochondrion] + cis-Aconitate [cytosol]. Di-/ri-carboxylate carrier, no gene assigned.
- Oxaloacetate [cytosol] + Isocitrate [mitochondrion] <-> Oxaloacetate [mitochondrion] + Isocitrate [cytosol]. Di-/ri-carboxylate carrier, no gene assigned.
- 4-Aminobutyrate [cytosol] <-> 4-Aminobutyrate [mitochondrion]. B0,+-type amino acid transporter 1, no gene assigned.
- L-Proline [cytosol] -> L-Proline [mitochondrion]. Pro uniporter, no gene assigned.
- 1-Pyrroline-5-carboxylate [chloroplast] -> 1-Pyrroline-5-carboxylate [cytosol]. P5C exporter, no gene assigned.
- 1-Pyrroline-5-carboxylate [mitochondrion] -> 1-Pyrroline-5-carboxylate [cytosol]. P5C exporter, no gene assigned.
- Fumarate [chloroplast] -> Fumarate [cytosol]. Fum exporter, no gene assigned.
- L-Homocysteine [chloroplast] -> L-Homocysteine [cytosol]. H-Cys exporter, no gene assigned.
- Orotate [mitochondrion] -> Orotate [cytosol]. ORO exporter, no gene assigned.
- Dihydroorotate [cytosol] -> Dihydroorotate [mitochondrion]. DHO shuffle, no gene assigned.
- O2 [cytosol] <-> O2 [chloroplast]. O2 diffusion, no gene assigned.
- O2 [cytosol] <-> O2 [mitochondrion]. O2 diffusion, no gene assigned.
- O2 [cytosol] <-> O2 [peroxisome]. O2 diffusion, no gene assigned.
- CO2 [cytosol] <-> CO2 [chloroplast]. CO2 diffusion, no gene assigned.
- CO2 [cytosol] <-> CO2 [mitochondrion]. CO2 diffusion, no gene assigned.
- H2O [cytosol] <-> H2O [chloroplast]. H2O diffusion, no gene assigned.
- H2O [cytosol] <-> H2O [mitochondrion]. H2O diffusion, no gene assigned.
- H2O [cytosol] <-> H2O [peroxisome]. H2O diffusion, no gene assigned.
- H+ [cytosol] <-> H+ [peroxisome]. Proton diffusion, no gene assigned.
- Ammonia [cytosol] <-> Ammonia [chloroplast]. NH4 diffusion, no gene assigned.
- Ammonia [cytosol] <-> Ammonia [mitochondrion]. NH4 diffusion, no gene assigned.
- Hydrogen sulfide [cytosol] <-> Hydrogen sulfide [chloroplast]. H2S diffusion, no gene assigned.
- Hydrogen sulfide [cytosol] <-> Hydrogen sulfide [mitochondrion]. H2S diffusion, no gene assigned.
- Acetate [cytosol] <-> Acetate [chloroplast]. AC diffusion, no gene assigned.
- Acetate [cytosol] <-> Acetate [mitochondrion]. AC diffusion, no gene assigned.
- Glycerate [cytosol] <-> Glycerate [peroxisome]. GCEA diffusion, no gene assigned.
- Oxaloacetate [cytosol] <-> Oxaloacetate [peroxisome]. OAA diffusion, no gene assigned.
- 2-Oxoglutarate [cytosol] <-> 2-Oxoglutarate [peroxisome]. KG diffusion, no gene assigned.
- L-Asparagine [cytosol] <-> H+ [peroxisome] + L-Asparagine [peroxisome]. Asn diffusion, no gene assigned.
- L-Aspartate [cytosol] <-> L-Aspartate [peroxisome]. Asp diffusion, no gene assigned.
- L-Cysteine [cytosol] <-> L-Cysteine [peroxisome]. Cys diffusion, no gene assigned.
- L-Glutamine [cytosol] <-> H+ [peroxisome] + L-Glutamine [peroxisome]. Gln diffusion, no gene assigned.
- Glycine [cytosol] <-> Glycine [peroxisome]. Gly diffusion, no gene assigned.
- L-Methionine [cytosol] <-> L-Methionine [peroxisome]. Met diffusion, no gene assigned.
- L-Proline [cytosol] <-> L-Proline [peroxisome]. Pro diffusion, no gene assigned.
- L-Alanine [chloroplast] -> L-Alanine [cytosol]. Ala exporter, no gene assigned.
- L-Alanine [cytosol] <-> L-Alanine [mitochondrion]. B0,+-type amino acid transporter 1, no gene assigned.
- L-Alanine [cytosol] <-> L-Alanine [peroxisome]. Ala diffusion, no gene assigned.
- L-Arginine [chloroplast] -> L-Arginine [cytosol]. Arg exporter, no gene assigned.
- L-Arginine [cytosol] <-> L-Arginine [mitochondrion]. B0,+-type amino acid transporter 1, no gene assigned.
- L-Arginine [cytosol] + L-Histidine [mitochondrion] -> L-Arginine [mitochondrion] + L-Histidine [cytosol]. Basic amino acid carriers, no gene assigned.
- L-Histidine [cytosol] <-> L-Histidine [peroxisome]. His diffusion, no gene assigned.
- L-Histidine [cytosol] -> L-Histidine [mitochondrion]. His importer, no gene assigned.
- L-Arginine [cytosol] + L-Lysine [mitochondrion] -> L-Arginine [mitochondrion] + L-Lysine [cytosol]. Basic amino acid carriers, no gene assigned.
- L-Lysine [cytosol] <-> L-Lysine [mitochondrion]. B0,+-type amino acid transporter 1, no gene assigned.
- L-Lysine [cytosol] <-> L-Lysine [peroxisome]. Lys diffusion, no gene assigned.
- L-Arginine [cytosol] <-> L-Arginine [peroxisome]. Arg diffusion, no gene assigned.
- L-Asparagine [cytosol] -> H+ [chloroplast] + L-Asparagine [chloroplast]. Asn importer, no gene assigned.
- L-Asparagine [cytosol] -> L-Asparagine [mitochondrion]. Asn importer, no gene assigned.
- L-Histidine [chloroplast] -> L-Histidine [cytosol]. His exporter, no gene assigned.
- L-Isoleucine [chloroplast] -> L-Isoleucine [cytosol]. Ile exporter, no gene assigned.
- L-Isoleucine [cytosol] <-> L-Isoleucine [peroxisome]. Ile diffusion, no gene assigned.
- L-Isoleucine [cytosol] -> L-Isoleucine [mitochondrion]. Ile importer, no gene assigned.
- L-Leucine [chloroplast] -> L-Leucine [cytosol]. Leu exporter, no gene assigned.
- L-Leucine [cytosol] <-> L-Leucine [peroxisome]. Leu diffusion, no gene assigned.
- L-Leucine [cytosol] -> L-Leucine [mitochondrion]. Leu importer, no gene assigned.
- L-Lysine [chloroplast] -> L-Lysine [cytosol]. Lys exporter, no gene assigned.
- L-Methionine [cytosol] -> L-Methionine [chloroplast]. Met importer, no gene assigned.
- L-Methionine [cytosol] -> L-Methionine [mitochondrion]. Met importer, no gene assigned.
- L-Phenylalanine [chloroplast] -> L-Phenylalanine [cytosol]. Phe exporter, no gene assigned.
- L-Phenylalanine [cytosol] <-> L-Phenylalanine [peroxisome]. Phe diffusion, no gene assigned.
- L-Phenylalanine [cytosol] -> L-Phenylalanine [mitochondrion]. Phe importer, no gene assigned.
- L-Proline [cytosol] -> L-Proline [chloroplast]. Pro importer, no gene assigned.
- L-Serine [chloroplast] -> L-Serine [cytosol]. Ser exporter, no gene assigned.
- L-Serine [cytosol] <-> L-Serine [peroxisome]. Ser diffusion, no gene assigned.
- L-Serine [cytosol] -> L-Serine [mitochondrion]. Ser importer, no gene assigned.
- L-Serine [mitochondrion] + Glycine [cytosol] -> Glycine [mitochondrion] + L-Serine [cytosol]. Gly/Ser shuffle, no gene assigned.
- L-Threonine [chloroplast] -> L-Threonine [cytosol]. Thr exporter, no gene assigned.
- L-Threonine [cytosol] <-> L-Threonine [peroxisome]. Thr diffusion, no gene assigned.
- L-Threonine [cytosol] -> L-Threonine [mitochondrion]. Thr importer, no gene assigned.
- L-Tryptophan [chloroplast] -> L-Tryptophan [cytosol]. Trp exporter, no gene assigned.
- L-Tryptophan [cytosol] <-> L-Tryptophan [peroxisome]. Trp diffusion, no gene assigned.
- L-Tryptophan [cytosol] -> L-Tryptophan [mitochondrion]. Trp importer, no gene assigned.
- L-Tyrosine [chloroplast] -> L-Tyrosine [cytosol]. Tyr exporter, no gene assigned.
- L-Tyrosine [cytosol] <-> L-Tyrosine [peroxisome]. Tyr diffusion, no gene assigned.
- L-Tyrosine [cytosol] -> L-Tyrosine [mitochondrion]. Tyr importer, no gene assigned.
- L-Valine [chloroplast] -> L-Valine [cytosol]. Val exporter, no gene assigned.
- L-Valine [cytosol] <-> L-Valine [peroxisome]. Val diffusion, no gene assigned.
- L-Valine [cytosol] -> L-Valine [mitochondrion]. Val importer, no gene assigned.
- gamma-L-Glutamyl-L-cysteine [chloroplast] -> gamma-L-Glutamyl-L-cysteine [cytosol]. t_CLT, no gene assigned.
- Maltose [chloroplast] -> Maltose [cytosol]. t_MEX, no gene assigned.
- ADP [chloroplast] + ATP [cytosol] <-> ATP [chloroplast] + ADP [cytosol]. t_NTT, no gene assigned.
- Orthophosphate [chloroplast] + D-Erythrose 4-phosphate [cytosol] -> Orthophosphate [cytosol] + Erythrose 4-phosphate [chloroplast]. t_XPT_E4P, no gene assigned.
- Orthophosphate [chloroplast] + D-Ribulose 5-phosphate [cytosol] -> Orthophosphate [cytosol] + Ribulose 5-phosphate [chloroplast]. t_XPT_R5P, no gene assigned.
- Orthophosphate [chloroplast] + D-Xylulose 5-phosphate [cytosol] -> Orthophosphate [cytosol] + Xylulose 5-phosphate [chloroplast]. t_XPT_X5P, no gene assigned.
- D-Glucose [chloroplast] -> D-Glucose [cytosol]. t_pGlcT, no gene assigned.
- 3 ATP [cytosol] + 3 H2O [cytosol] -> 3 H+ [chloroplast] + Orthophosphate [chloroplast] + 3 ADP [cytosol] + 2 Orthophosphate [cytosol]. Import Pi, no gene assigned.
- N-Carbamoyl-L-aspartate [chloroplast] <-> N-Carbamoyl-L-aspartate [cytosol]. transport, CAs, no gene assigned.
- CAs [mitochondrion] <-> N-Carbamoyl-L-aspartate [cytosol]. transport, CAs, no gene assigned.
- Cytidine 5-monophosphate [chloroplast] <-> Cytidine 5-monophosphate [cytosol]. transport, CMP, no gene assigned.
- CoA [cytosol] <-> CoA [chloroplast]. transport, Coenzyme-A, no gene assigned.
- Cytidine triphosphate [cytosol] <-> Cytidine triphosphate [chloroplast]. transport, CTP, no gene assigned.
- Guanosine diphosphate [cytosol] <-> Guanosine diphosphate [chloroplast]. transport, GDP, no gene assigned.
- Guanosine triphosphate [cytosol] <-> Guanosine triphosphate [chloroplast]. transport, GTP, no gene assigned.
- 3-Methyl-2-oxobutanoate [chloroplast] <-> 3-Methyl-2-oxobutanoate [cytosol]. transport, MOB, no gene assigned.
- Nicotinic acid ribonucleotide [chloroplast] <-> Nicotinic acid ribonucleotide [cytosol]. transport, NAR, no gene assigned.
- NAD+ [cytosol] <-> NAD+ [chloroplast]. NAD transporter, no gene assigned.
- 5-Phosphoribosyl 1-pyrophosphate [chloroplast] -> 5-Phosphoribosyl 1-pyrophosphate [cytosol]. PRPP exporter, no gene assigned.
- H+ [cytosol] + Uracil [cytosol] -> H+ [chloroplast] + Uracil [chloroplast]. transport, Uracil, no gene assigned.
- (R)-N6-dihydrolipoyl-L-lysyl-(protein) [cytosol] <-> (R)-N6-dihydrolipoyl-L-lysyl-(protein) [chloroplast]. transport, dAD, no gene assigned.
- Shikimate [chloroplast] <-> Shikimate [cytosol]. transport, SA, no gene assigned.
- [FA0705] CoA 16:0 [Palmitoyl-CoA] [outerChloroplastEnvelopeMembrane] -> [FA0705] CoA 16:0 [Palmitoyl-CoA] [cytosol]. ABC Acyl Transporter D family member 2, chloroplastic, no gene assigned.
- [FA0705] CoA 18:0 [Stearoyl-CoA] [outerChloroplastEnvelopeMembrane] -> [FA0705] CoA 18:0 [Stearoyl-CoA] [cytosol]. ABC Acyl Transporter D family member 2, chloroplastic, no gene assigned.
- [FA0705] CoA 18:1(9Z) [Oleoyl-CoA] [outerChloroplastEnvelopeMembrane] -> [FA0705] CoA 18:1(9Z) [Oleoyl-CoA] [cytosol]. ABC Acyl Transporter D family member 2, chloroplastic, no gene assigned.
- [FA0101] FA 16:0 [chloroplast] -> [FA0101] FA 16:0 [outerChloroplastEnvelopeMembrane]. protein FATTY ACID EXPORT 1, chloroplastic, no gene assigned.
- [FA0101] FA 18:0 [chloroplast] -> [FA0101] FA 18:0 [outerChloroplastEnvelopeMembrane]. protein FATTY ACID EXPORT 1, chloroplastic, no gene assigned.
- [FA0101] FA 18:1(9Z) [chloroplast] -> [FA0101] FA 18:1(9Z) [outerChloroplastEnvelopeMembrane]. Protein FATTY ACID EXPORT 1, chloroplastic, no gene assigned.
- [GP0101] PC(16:0/18:2(9Z,12Z)) [cytosol] <-> [GP0101] PC(16:0/18:2(9Z,12Z)) [outerChloroplastEnvelopeMembrane]. transport, PC, no gene assigned.
- [GP0101] PC(18:1(9Z)_18:2(9Z,12Z)) [cytosol] <-> [GP0101] PC(18:1(9Z)_18:2(9Z,12Z)) [outerChloroplastEnvelopeMembrane]. transport, PC, no gene assigned.
- [GP0101] PC(18:2(9Z,12Z)/18:2(9Z,12Z)) [cytosol] <-> [GP0101] PC(18:2(9Z,12Z)/18:2(9Z,12Z)) [outerChloroplastEnvelopeMembrane]. transport, PC, no gene assigned.
- [GP1001] PA(16:0/18:2(9Z,12Z)), eukaryotic [outerChloroplastEnvelopeMembrane] -> [GP1001] PA(16:0/18:2(9Z,12Z)), eukaryotic [chloroplastMembrane]. transport, PA, no gene assigned.
- [GP1001] PA(18:1(9Z)_18:2(9Z,12Z)) [outerChloroplastEnvelopeMembrane] -> [GP1001] PA(18:1(9Z)_18:2(9Z,12Z)) [chloroplastMembrane]. transport, PA, no gene assigned.
- [GP1001] PA(18:2(9Z,12Z)/18:2(9Z,12Z)) [outerChloroplastEnvelopeMembrane] -> [GP1001] PA(18:2(9Z,12Z)/18:2(9Z,12Z)) [chloroplastMembrane]. transport, PA, no gene assigned.
- H+ [cytosol] <-> H+ [chloroplast]. transport, PC, no gene assigned.
- [FA0705] CoA 18:2(9Z,12Z) [Linoleoyl-CoA] [chloroplastMembrane] -> [FA0705] CoA 18:2(9Z,12Z) [Linoleoyl-CoA] [cytosol]. fatty acid binding proteins, no gene assigned.
- [FA0705] CoA 18:3(9Z,12Z,15Z) [Linolenoyl-CoA] [chloroplastMembrane] -> [FA0705] CoA 18:3(9Z,12Z,15Z) [Linolenoyl-CoA] [cytosol]. fatty acid binding proteins, no gene assigned.
- 3-beta-D-Galactosyl-sn-glycerol [chloroplast] <-> 3-beta-D-Galactosyl-sn-glycerol [cytosol]. transport, beta-GG, no gene assigned.
- [FA0201] FA 18:4;O [(15Z)-12-Oxophyto-10,15-dienoate] [chloroplastMembrane] <-> [FA0201] FA 18:4;O [(15Z)-12-Oxophyto-10,15-dienoate] [cytosol]. transport, OPDA, no gene assigned.
- tRNA(Glu) [cytosol] <-> tRNA(Glu) [chloroplast]. transport, tRNA, no gene assigned.
- Adenosylhomocysteine [cytosol] + Adenosylmethionine [chloroplast] <-> Adenosylmethionine [cytosol] + Adenosylhomocysteine [chloroplast]. adomet / adohcy exchange, encoded by NW_015916418.1_prot_XP_016466134.1_59019 or NW_015839970.1_prot_XP_016507458.1_20578 or NW_015839970.1_prot_XP_016507459.1_20579. see doi.org/10.1104/pp.106.086975 , doi.org/10.3389/fpls.2021.643403
- Ammonia [cytosol] -> Ammonia [chloroplast]. Ammonia transporter, no gene assigned.
- 2-Oxoglutaramate [cytosol] -> 2-Oxoglutaramate [chloroplast]. 2-Oxoglutaramate transporter, no gene assigned.
- 2-Oxosuccinamate [cytosol] -> 2-Oxosuccinamate [chloroplast]. 2-Oxosuccinamate transporter, no gene assigned.
- Deoxycytidine [cytosol] -> Deoxycytidine [chloroplast]. Transport of Deoxycytidine from rest of the cell, no gene assigned. Cytidine synthesis occurs in the cytosol exclusively, but the reactions downstream are identified in chloroplast
- dCMP [cytosol] -> dCMP [chloroplast]. Transport of dCMP from rest of the cell, no gene assigned. Cytidine synthesis occurs in the cytosol exclusively, but the reactions downstream are identified in chloroplast
- Sucrose [cytosol] -> Sucrose [chloroplast]. Sucrose transporter, encoded by At5g59250.
- 3-Aminopropanal [cytosol] -> 3-Aminopropanal [chloroplast]. 3-Aminopropanal transporter, no gene assigned. Uniprot information of subcellular localization of enzymes producing or consuming 3-Aminopropanal
- (R)-S-Lactoylglutathione [chloroplast] -> (R)-S-Lactoylglutathione [cytosol]. Transport of Lactoylglutathione to rest of the cell, no gene assigned. Evidence for production exists (Q8W593); further pathway unclear; export for metabolism in mitochondria
- Methylglyoxal [cytosol] -> Methylglyoxal [chloroplast]. Transport of Methylglyoxal from rest of the cell, no gene assigned. There is evidence for de-toxification of Methylglyoxal, so add import
- Trehalose [chloroplast] -> Trehalose [cytosol]. Transport of alpha,alpha-Trehalose to rest of the cell, no gene assigned.
- GDP-L-fucose [chloroplast] -> GDP-L-fucose [cytosol]. Transport of GDP-L-fucose to rest of the cell, no gene assigned. required for cell wall biosynthesis doi.org/10.1104/pp.103.022368
- Octanoic acid [chloroplast] -> Octanoic acid [cytosol]. Transport of Octanoic acid to rest of the cell, no gene assigned. Evidence for enzymes producing is there, but furhter fate is unclear
- Decanoic acid [chloroplast] -> Decanoic acid [cytosol]. Transport of Decanoic acid to rest of the cell, no gene assigned. Evidence for enzymes producing is there, but furhter fate is unclear
- Dodecanoic acid [chloroplast] -> Dodecanoic acid [cytosol]. Transport of Dodecanoic acid to rest of the cell, no gene assigned. Evidence for enzymes producing is there, but furhter fate is unclear
- Tetradecanoic acid [chloroplast] -> Tetradecanoic acid [cytosol]. Transport of Tetradecanoic acid to rest of the cell, no gene assigned. Evidence for enzymes producing is there, but furhter fate is unclear
- 9beta-Pimara-7,15-diene [chloroplast] -> 9beta-Pimara-7,15-diene [cytosol]. Transport of 9beta-Pimara-7,15-diene to rest of the cell, no gene assigned. precursor for oryzallexins, but further pathway's sub-cellular localization unknown doi.org/10.1111/j.1365-313x.2010.04408.x
- (+)-Sandaracopimaradiene [chloroplast] -> (+)-Sandaracopimaradiene [cytosol]. Transport of Sandaracopimaradiene to rest of the cell, no gene assigned. precursor for oryzallexins, but further pathway's sub-cellular localization unknown dx.doi.org/10.1104/pp.111.187518
- ent-Isokaurene [chloroplast] -> ent-Isokaurene [cytosol]. Transport of ent-Isokaurene to rest of the cell, no gene assigned. Diterpene synthesized in chloroplasts, but further pathway's sub-cellular localization unknown 10.1016/j.febslet.2011.09.038
- ent-Kaurene [chloroplast] -> ent-Kaurene [cytosol]. Transport of ent-kaurene to rest of the cell, no gene assigned.
- alpha-Tocopherol [chloroplast] -> alpha-Tocopherol [cytosol]. Transport of alpha-Tocopherol to rest of the cell, no gene assigned.
- Pyridoxal phosphate [cytosol] -> Pyridoxal phosphate [chloroplast]. Transport of Pyridoxal phosphate; vitamin B6 from rest of the cell, no gene assigned. Biosynthesis is cytosolic (doi.org/10.1073/pnas.0506228102) but B6 and enzymes interconverting its vitamers have been found in chloroplasts (e.g. doi.org/10.1016/j.plaphy.2010.10.003)
- Choline [cytosol] -> Choline [chloroplast]. Choline transporter, no gene assigned. 10.1006/MBEN.2000.0158
- CO [chloroplast] -> CO [cytosol]. CO diffusion of the chloroplast, no gene assigned. Unclear fate; let CO be exported
- Putrescine [chloroplast] -> Putrescine [cytosol]. Transport of Putrescine to rest of the cell, no gene assigned. Necessary based on enzymes producing/consuming putrescine
- Succinate [chloroplast] -> Succinate [cytosol]. Transport of Succinate to rest of the cell, no gene assigned. Fate of succinate in chloroplasts of plants is unknown; export it
- Fumarate [mitochondrion] + Succinate [cytosol] -> Succinate [mitochondrion] + Fumarate [cytosol]. SCA/Fum carrier, no gene assigned.
- myo-Inositol [chloroplast] -> myo-Inositol [cytosol]. Transport of myo-Inositol to rest of the cell, no gene assigned. Known to be shared in the whole plant doi.org/10.1105/tpc.10.5.753 doi.org/10.1111/j.1365-3040.1996.tb00023.x
- (R)-3-phosphoglycerate [chloroplast] + Orthophosphate [cytosol] <-> Orthophosphate [chloroplast] + (R)-3-phosphoglycerate [cytosol]. TP/Pi translocator, no gene assigned.
- Dihydroxyacetone phosphate [chloroplast] + Orthophosphate [cytosol] + (R)-3-phosphoglycerate [cytosol] -> Orthophosphate [chloroplast] + (R)-3-phosphoglycerate [chloroplast] + Dihydroxyacetone phosphate [cytosol]. t TPT DAP, no gene assigned.
- D-Glyceraldehyde 3-phosphate [chloroplast] + Orthophosphate [cytosol] + (R)-3-phosphoglycerate [cytosol] -> Orthophosphate [chloroplast] + (R)-3-phosphoglycerate [chloroplast] + D-Glyceraldehyde 3-phosphate [cytosol]. t TPT G3P, no gene assigned.
- Malate [chloroplast] + 2-Oxoglutarate [cytosol] -> Malate [cytosol] + 2-Oxoglutarate [chloroplast]. Dicarboxylate transporter, no gene assigned.
- Malate [cytosol] + L-Glutamate [chloroplast] -> Malate [chloroplast] + L-Glutamate [cytosol]. Dicarboxylate transporter, no gene assigned.
- L-Glutamate [cytosol] <-> L-Glutamate [mitochondrion]. B0,+-type amino acid transporter 1, no gene assigned.
- L-Glutamate [mitochondrion] + L-Proline [cytosol] -> L-Glutamate [cytosol] + L-Proline [mitochondrion]. Pro/Glu antiporter, no gene assigned.
- L-Glutamate [cytosol] <-> L-Glutamate [peroxisome]. Glu diffusion, no gene assigned.
- L-Glutamate [cytosol] -> L-Glutamate [chloroplast]. Glu importer, no gene assigned.
- Malate [cytosol] + L-Glutamate [chloroplast] -> Malate [chloroplast] + L-Glutamate [cytosol]. t_DiT2, no gene assigned.
- Malate [chloroplast] + 2-Oxoglutarate [cytosol] -> Malate [cytosol] + 2-Oxoglutarate [chloroplast]. t_DiT1, no gene assigned.
- Malate [cytosol] <-> Malate [peroxisome]. Mal diffusion, no gene assigned.
- Malate [cytosol] + Pyruvate [chloroplast] <-> Pyruvate [cytosol] + Malate [chloroplast]. Tr_Pyr_Mal_hc, no gene assigned.
- Oxaloacetate [cytosol] + Malate [chloroplast] -> Malate [cytosol] + Oxaloacetate [chloroplast]. t_DiT1b, no gene assigned.
- Pyruvate [cytosol] <-> Pyruvate [chloroplast]. Pyr diffusion, no gene assigned.
- H+ [cytosol] + Pyruvate [cytosol] <-> H+ [chloroplast] + Pyruvate [chloroplast]. Tr_Pyr_H_hc, no gene assigned.
- Pyruvate [cytosol] <-> Pyruvate [mitochondrion]. Pyr diffusion, no gene assigned.
- Pyruvate [cytosol] <-> Pyruvate [peroxisome]. Pyr diffusion, no gene assigned.

Genes: NW_015916418.1_prot_XP_016466134.1_59019, NW_015839970.1_prot_XP_016507458.1_20578, NW_015839970.1_prot_XP_016507459.1_20579, At5g59250